One subsystem of filtered-Reactions.tbl (DriesClose/Validation-PaRMMoSaHN), a genome-scale metabolic model of an organism or community that the file does not name: 6 reactions and 3 genes.

1. mannitol:NAD+ 1-oxidoreductase, EC 1.1.1.255
   NAD + D-Mannitol <=> H+ + NADH + D-Mannose  (cytosol)
   Genes: KDHFCO_10325
   KEGG R07135; MetaNetX MNXR101676

2. ATP:D-mannose 6-phosphotransferase, EC 2.7.1.7
   ATP + D-Mannose => H+ + ADP + D-mannose-6-phosphate  (cytosol)
   Genes: KDHFCO_11945
   KEGG R01326; MetaNetX MNXR95795

3. D-mannose-6-phosphate aldose-ketose-isomerase, EC 5.3.1.8
   D-mannose-6-phosphate <=> D-fructose-6-phosphate  (cytosol)
   Genes: KDHFCO_09275
   KEGG R00772; MetaNetX MNXR106679

4. D-mannose-6-phosphate aldose-ketose-isomerase, EC 5.3.1.8
   D-mannose-6-phosphate <=> 6-O-phosphonato-beta-D-fructofuranose  (cytosol)
   Genes: KDHFCO_09275

5. mannitol:NAD+ 1-oxidoreductase, EC 1.1.1.255
   NAD + D-Mannitol <=> H+ + NADH + ALPHA-D-MANNOSE  (cytosol)
   Genes: KDHFCO_10325

6. mannitol:NAD+ 1-oxidoreductase, EC 1.1.1.255
   NAD + D-Mannitol <=> H+ + NADH + beta-D-Mannose  (cytosol)
   Genes: KDHFCO_10325

Genes: KDHFCO_09275, KDHFCO_11945, KDHFCO_10325

Subsystem: mannitol degradation II